# Styrene degradation - Helicobacter pylori B38
KEGG pathway hpb00643
Organism: Helicobacter pylori B38 (Prokaryotes > Bacteria > Campylobacterota > Helicobacter)
Derived from the reference map by orthology, which does not show that the pathway is active here.
Only part of this genome's gene assignments is listed here.
Class: Metabolism > Xenobiotics biodegradation and metabolism

## Reactions
- Acrylamide => Acrylic acid. Acrylic acid + Ammonia <=> Acrylamide + H2O (R05551, EC 3.5.1.4). Catalysed by amidase: amiE (HELPY_0300).
- 2-Phenylacetamide => Phenylacetic acid. 2-Phenylacetamide + H2O <=> Phenylacetic acid + Ammonia (R02540, EC 3.5.1.4). Catalysed by amidase: amiE.
